One subsystem of AGORA 1.03 Pseudomonas monteilii NBRC 103158 = DSM 14164, a genome-scale metabolic model of Pseudomonas monteilii NBRC 103158 = DSM 14164: 19 reactions and 33 genes.

1. aldehyde dehydrogenase (aminoacetaldehyde, nad[c])
   Aminoacetaldehyde + H2O + NAD+ <-> Glycine + 2 H+ + NADH  (cytosol)
   Genes: g.242449.CDS.2481 or g.242449.CDS.927 or g.242449.CDS.3364 or g.242449.CDS.956 or g.242449.CDS.4710 or g.242449.CDS.4325 or g.242449.CDS.3738 or g.242449.CDS.4996 or g.242449.CDS.4590 or g.242449.CDS.4663 or g.242449.CDS.2578

2. acetaldehyde dehydrogenase (acetylating), EC 1.2.1.10
   acetaldehyde + CoA + NAD+ <-> Acetyl-CoA + H+ + NADH  (cytosol)
   Genes: g.242449.CDS.1371

3. Acetyl-CoA:carbon-dioxide ligase (ADP-forming)
   Acetyl-CoA + Carboxybiotin-carboxyl-carrier protein -> Holocarboxylase (biotin covalent bound to Lys residue of apoC) + Malonyl-CoA  (cytosol)
   Genes: g.242449.CDS.3508 and g.242449.CDS.1149

4. phosphotransacetylase, EC 2.3.1.8
   Acetyl-CoA + phosphate <-> Acetyl phosphate + CoA  (cytosol)
   Genes: g.242449.CDS.4815

5. acetate kinase, EC 2.7.2.1, 2.7.2.15
   acetate + ATP <-> Acetyl phosphate + ADP  (cytosol)

6. 2-Oxogluterate synthase
   CO2 + NADH + Succinyl-CoA -> 2-Oxoglutarate + CoA + NAD+  (cytosol)
   Genes: g.242449.CDS.2258 or g.242449.CDS.2105 or g.242449.CDS.2399

7. alcohol dehydrogenase (glycerol), EC 1.1.1.21, 1.1.1.72
   D-Glyceraldehyde + H+ + NADH <-> Glycerol + NAD+  (cytosol)
   Genes: g.242449.CDS.1597 or g.242449.CDS.3781 or g.242449.CDS.5664 or g.242449.CDS.1371 or g.242449.CDS.3506 or g.242449.CDS.3850 or g.242449.CDS.5513

8. L-Lactate dehydrogenase, irreversible
   2 Ferricytochrome c + (S)-lactate -> 2 Ferrocytochrome C + 2 H+ + pyruvate  (cytosol)
   Genes: g.242449.CDS.4807

9. D-Lactate Dehydrogenase, EC 1.1.1.28
   (R)-lactate + NAD+ <-> H+ + NADH + pyruvate  (cytosol)
   Genes: g.242449.CDS.1142 or g.242449.CDS.1142

10. pyruvate oxidase
   H+ + O2 + phosphate + pyruvate -> Acetyl phosphate + CO2 + Hydrogen peroxide  (cytosol)
   Genes: g.242449.CDS.1548 or g.242449.CDS.1786

11. L-Lactate dehydrogenase (ubiquinone), EC 1.1.2.3
   (S)-lactate + Ubiquinone-8 -> pyruvate + Ubiquinol-8  (cytosol)
   Genes: g.242449.CDS.4807

12. L-Lactate dehydrogenase (menaquinone), EC 1.1.2.3
   (S)-lactate + Menaquinone 8 -> Menaquinol 8 + pyruvate  (cytosol)
   Genes: g.242449.CDS.4807

13. Malic Enzyme (NADP), EC 1.1.1.40
   (S)-malate(2-) + NADP+ -> CO2 + NADPH + pyruvate  (cytosol)
   Genes: g.242449.CDS.560

14. phosphoenolpyruvate carboxylase, EC 4.1.1.31
   CO2 + H2O + Phosphoenolpyruvate -> H+ + Oxaloacetate + phosphate  (cytosol)
   Genes: g.242449.CDS.5766

15. Pyrophosphate:acetate phosphotransferase
   acetate + Diphosphate -> Acetyl phosphate + phosphate  (cytosol)
   Genes: g.242449.CDS.2553

16. D-Lactate dehydrogenase irreversible
   2 Ferricytochrome c + (R)-lactate -> 2 Ferrocytochrome C + 2 H+ + pyruvate  (cytosol)
   Genes: g.242449.CDS.1142

17. Hydroxyacylglutathione Hydrolase, EC 3.1.2.6
   H2O + (R)-S-lactoylglutathionate(1-) -> Reduced glutathione + H+ + (R)-lactate  (cytosol)
   Genes: g.242449.CDS.2389

18. Lactoylglutathione Lyase, EC 4.4.1.5
   Reduced glutathione + methylglyoxal -> (R)-S-lactoylglutathionate(1-)  (cytosol)
   Genes: g.242449.CDS.5164

19. D-lactate dehydrogenase
   (R)-lactate + Ubiquinone-8 -> pyruvate + Ubiquinol-8  (cytosol)
   Genes: g.242449.CDS.1142

Genes: g.242449.CDS.2481, g.242449.CDS.927, g.242449.CDS.3364, g.242449.CDS.956, g.242449.CDS.4710, g.242449.CDS.4325, g.242449.CDS.3738, g.242449.CDS.4996, g.242449.CDS.4590, g.242449.CDS.4663, g.242449.CDS.2578, g.242449.CDS.1371, g.242449.CDS.3508, g.242449.CDS.1149, g.242449.CDS.2258, g.242449.CDS.2105, g.242449.CDS.2399, g.242449.CDS.1597, g.242449.CDS.3781, g.242449.CDS.5664, g.242449.CDS.3506, g.242449.CDS.3850, g.242449.CDS.5513, g.242449.CDS.1142, g.242449.CDS.2389, g.242449.CDS.5164, g.242449.CDS.4807, g.242449.CDS.560, g.242449.CDS.5766, g.242449.CDS.2553, g.242449.CDS.4815, g.242449.CDS.1548, g.242449.CDS.1786

Subsystem: Pyruvate metabolism